One subsystem of iCTH669 (Wheaties91/ctherm_tsacch_coculture), a genome-scale metabolic model of an organism or community that the file does not name: 6 reactions and 10 genes.
The model file names no subsystems; reactions are grouped by the subsystem or pathway that their identifiers have in BiGG, VMH, KEGG or MetaCyc, so a group may be only a fragment of its pathway.

1. 3-hydroxyacyl-[acyl-carrier-protein] dehydratase (n-C4:0), EC 2.3.1.-, 2.3.1.85, 2.3.1.86, 4.2.1.58, 4.2.1.59
   R 3 Hydroxybutanoyl acyl carrier protein c <=> But 2 enoyl acyl carrier protein c + H2O_c  (cytosol)
   Genes: GenBank_beta__hydroxyacyl__acyl__carrier__protein_dehydratase_FabZ_Clo1313_0213

2. hexadecanoyl-[acyl-carrier protein] hydrolase, EC 2.3.1.85, 3.1.2.14
   H2O_c + hexadecanoyl acp c => acyl carrier protein (ACP) + H plus c + Palmitate_c  (cytosol)

3. Hexadecanoyl-[acyl-carrier protein]:malonyl-CoA C-acyltransferase(decarboxylating, oxoacyl- and enoyl-reducing), EC 1.3.1.9, 2.3.1.86
   hexadecanoyl acp c + NAD_c <=> H plus c + NADH_c + 2E Hexadecenoyl acp c  (cytosol)
   Genes: GenBank_short__chain_dehydrogenase/reductase_SDR_Clo1313_0720

4. fatty acid synthase, EC 2.3.1.41, 2.3.1.179, 2.3.1.-
   H plus c + hexadecanoyl acp c + Malonyl acyl carrierprotein c => 3 Oxostearoyl acp c + acyl carrier protein (ACP) + CO2_c  (cytosol)
   Genes: GenBank_3__oxoacyl__acyl__carrier__protein_synthase_2_Clo1313_1285 or GenBank_Beta__ketoacyl_synthase_Clo1313_2097 or GenBank_3__oxoacyl__acyl__carrier__protein_synthase_III_Clo1313_1281 or GenBank_Beta__ketoacyl__acyl__carrier__protein_synthase_I_Clo1313_2100 or GenBank_Beta__ketoacyl__acyl__carrier__protein_synthase_I_Clo1313_2102

5. 3-oxoacyl-[acyl-carrier protein] reductase, EC 1.1.1.100
   3 Oxostearoyl acp c + H plus c + NADPH_c <=> R 3 Hydroxyoctadecanoyl acyl carrierprotein c + NADP_c  (cytosol)
   Genes: GenBank_3__oxoacyl__acyl__carrier__protein_reductase_Clo1313_1283 or GenBank_short__chain_dehydrogenase/reductase_SDR_Clo1313_2272

6. fatty acid synthase octadecanoylACP, EC 1.3.1.-
   H plus c + NADH_c + trans octadec 2 enoyl acyl carrier protein c <=> NAD_c + Stearoyl acyl carrier protein c  (cytosol)
   Genes: GenBank_TIM__barrel_protein,_nifR3_family_Clo1313_0275

Genes: GenBank_beta__hydroxyacyl__acyl__carrier__protein_dehydratase_FabZ_Clo1313_0213, GenBank_short__chain_dehydrogenase/reductase_SDR_Clo1313_0720, GenBank_3__oxoacyl__acyl__carrier__protein_synthase_2_Clo1313_1285, GenBank_Beta__ketoacyl_synthase_Clo1313_2097, GenBank_3__oxoacyl__acyl__carrier__protein_synthase_III_Clo1313_1281, GenBank_Beta__ketoacyl__acyl__carrier__protein_synthase_I_Clo1313_2100, GenBank_Beta__ketoacyl__acyl__carrier__protein_synthase_I_Clo1313_2102, GenBank_3__oxoacyl__acyl__carrier__protein_reductase_Clo1313_1283, GenBank_short__chain_dehydrogenase/reductase_SDR_Clo1313_2272, GenBank_TIM__barrel_protein,_nifR3_family_Clo1313_0275

Subsystem: Fatty acid biosynthesis